Histidine metabolism in an organism or community that the file does not name
Subsystem of Peptoniphilus_6 (cgj-tang/MAMBO_MCMC_run), a genome-scale metabolic model of an organism or community that the file does not name. It holds 5 reactions and 5 genes.
The model file names no subsystems; reactions are grouped by the subsystem or pathway that their identifiers have in BiGG, VMH, KEGG or MetaCyc, so a group may be only a fragment of its pathway.

- H2O + 4-Imidazolone-5-propanoate -> N-Formimino-L-glutamate in the cytosol_0. 4-imidazolone-5-propanoate amidohydrolase (EC 3.5.2.7), encoded by kb|g.3379.peg.1455.
- L-Glutamate + 5-Formiminotetrahydrofolate <-> Tetrahydrofolate + N-Formimino-L-glutamate in the cytosol_0. 5-Formiminotetrahydrofolate:L-glutamate N-formiminotransferase (EC 2.1.2.5), encoded by kb|g.3379.peg.1092.
- L-Glutamate + Formamide -> H2O + N-Formimino-L-glutamate in the cytosol_0. N-Formimino-L-glutamate formiminohydrolase (EC 3.5.3.8), encoded by kb|g.3379.peg.1472.
- 4-Imidazolone-5-propanoate <-> H2O + Urocanate in the cytosol_0. 4,5-Dihydro-4-oxo-5-imidazolepropanoate hydro-lyase (EC 4.2.1.49), encoded by kb|g.3379.peg.1383.
- L-Histidine -> NH3 + Urocanate in the cytosol_0. L-Histidine ammonia-lyase (EC 4.3.1.3), encoded by kb|g.3379.peg.1198.